One subsystem of Model Exported from COBRA Toolbox (emilpaulitz/PCM), a genome-scale metabolic model of Arabidopsis thaliana: 3 reactions and 10 genes.

1. tetrahydrogeranylgeranyl-diphosphate:NADP+ oxidoreductase, EC 1.3.1.-
   NADPH + H+, proton + Dihydrogeranylgeranyl diphosphate → NADP+ + Tetrahydrogeranylgeranyl diphosphate  (chloroplast)
   Genes: POR C [At1g03630] or AT1G15710 [At1g15710] or MOD1 [At2g05990] or AT4G13010 [At4g13010] or AOR [At1g23740] or AT1G74470 [At1g74470] or PORB [At4g27440] or PYD1 [At3g17810] or PORA [At5g54190] or PCB2 [At5g18660]
   KEGG R08755; MetaNetX MNXR112254
   Note: Imported from aragem model, gpr from Uniprot

2. phytyl-diphosphate:NADP+ oxidoreductase, EC 1.3.1.-
   NADPH + Tetrahydrogeranylgeranyl diphosphate → NADP+ + 2 H+, proton + [PR010401] Phytyl_diphosphate  (chloroplast)
   Genes: POR C [At1g03630] or AT1G15710 [At1g15710] or MOD1 [At2g05990] or AT4G13010 [At4g13010] or AOR [At1g23740] or AT1G74470 [At1g74470] or PORB [At4g27440] or PYD1 [At3g17810] or PORA [At5g54190] or PCB2 [At5g18660]
   KEGG R08756; MetaNetX MNXR112255
   Note: Imported from aragem model, gpr from Uniprot

3. dihydrogeranylgeranyl-diphosphate:NADP+ oxidoreductase, EC 1.3.1.-
   NADPH + 4 H+, proton + Geranylgeranyl_diphosphate → NADP+ + Dihydrogeranylgeranyl diphosphate  (chloroplast)
   Genes: POR C [At1g03630] or AT1G15710 [At1g15710] or MOD1 [At2g05990] or AT4G13010 [At4g13010] or AOR [At1g23740] or AT1G74470 [At1g74470] or PORB [At4g27440] or PYD1 [At3g17810] or PORA [At5g54190] or PCB2 [At5g18660]
   KEGG R08754; MetaNetX MNXR112253
   Note: Imported from aragem model, gpr from Uniprot

Subsystem: MetaCyc:phytyl diphosphate biosynthesis